One subsystem of KBase model GCF_000763575.1, a genome-scale metabolic model of Thermoanaerobacter kivui: 21 reactions and 10 genes.
The model file names no subsystems; reactions are grouped by the subsystem or pathway that their identifiers have in BiGG, VMH, KEGG or MetaCyc, so a group may be only a fragment of its pathway.

reaction | equation | compartment | EC | gene rule | PMID
biotin-carboxyl-carrier-protein:carbon-dioxide ligase (ADP-forming) | ATP + H2CO3 + Holo-[carboxylase] <=> ADP + Phosphate + H+ + Carboxybiotin-carboxyl-carrier protein | cytosol | 6.3.4.14 | TKV_RS00060 and TKV_RS08725 | -
[Acyl-carrier-protein] acetyltransferase | CoA + H+ + hexadecanoyl-acp <=> Palmitoyl-CoA + ACP | cytosol | - | TKV_RS06735 | -
Malonyl-CoA:[acyl-carrier-protein] S-malonyltransferase | H+ + Malonyl-CoA + ACP <=> CoA + Malonyl-acyl-carrierprotein- | cytosol | 2.3.1.39, 2.3.1.85, 2.3.1.86 | TKV_RS06735 | -
butyryl-[acyl-carrier protein]:malonyl-[acyl-carrier-protein] C-acyltransferase (decarboxylating) | Butyryl-ACP + Malonyl-acyl-carrierprotein- => CO2 + 3-Oxohexanoyl-[acp] + ACP | cytosol | 2.3.1.179, 2.3.1.180, 2.3.1.41 | TKV_RS06720 and TKV_RS06745 | -
(3R)-3-Hydroxyhexanoyl-[acyl-carrier-protein]:NADP+ oxidoreductase | NADP + D-3-Hydroxyhexanoyl-[acp] <=> NADPH + 3-Oxohexanoyl-[acp] | cytosol | 1.1.1.100, 2.3.1.85, 2.3.1.86 | TKV_RS00305 and TKV_RS06730 | -
acetyl-CoA:[acyl-carrier-protein] S-acetyltransferase | Acetyl-CoA + ACP <=> CoA + Acetyl-ACP | cytosol | 2.3.1.179, 2.3.1.180, 2.3.1.38 | TKV_RS06720 and TKV_RS06745 | -
Acyl-[acyl-carrier-protein]:malonyl-[acyl-carrier-protein] C-acyltransferase (decarboxylating) | Malonyl-acyl-carrierprotein- + Acetyl-ACP => CO2 + Acetoacetyl-ACP + ACP | cytosol | 2.3.1.179, 2.3.1.180, 2.3.1.41 | TKV_RS06720 and TKV_RS06745 | -
(3R)-3-Hydroxybutanoyl-[acyl-carrier protein]:NADP+ oxidoreductase | NADP + (R)-3-Hydroxybutanoyl-[acyl-carrier protein] <=> NADPH + Acetoacetyl-ACP | cytosol | 1.1.1.100, 2.3.1.85, 2.3.1.86 | TKV_RS00305 and TKV_RS06730 | -
hexanoyl-[acyl-carrier protein]:malonyl-[acyl-carrier-protein] C-acyltransferase (decarboxylating) | H+ + Hexanoyl-ACP + Malonyl-acyl-carrierprotein- => CO2 + 3-oxooctanoyl-acp + ACP | cytosol | 2.3.1.179, 2.3.1.180, 2.3.1.41 | TKV_RS06720 and TKV_RS06745 | -
(3R)-3-Hydroxyoctanoyl-[acyl-carrier-protein]:NADP+ oxidoreductase | NADP + (R)-3-Hydroxyoctanoyl-[acyl-carrier protein] <=> NADPH + H+ + 3-oxooctanoyl-acp | cytosol | 1.1.1.100, 2.3.1.85, 2.3.1.86 | TKV_RS00305 and TKV_RS06730 | -
Decanoyl-[acyl-carrier protein]:malonyl-[acyl-carrier-protein] C-acyltransferase (decarboxylating) | Decanoyl-ACP + Malonyl-acyl-carrierprotein- => CO2 + 3-oxododecanoyl-acp + ACP | cytosol | 2.3.1.179, 2.3.1.180, 2.3.1.41 | TKV_RS06720 and TKV_RS06745 | -
(3R)-3-Hydroxydodecanoyl-[acyl-carrier-protein]:NADP+ oxidoreductase | NADP + D-3-Hydroxydodecanoyl-[acp] <=> NADPH + 3-oxododecanoyl-acp | cytosol | 1.1.1.100, 2.3.1.85, 2.3.1.86 | TKV_RS00305 and TKV_RS06730 | -
dodecanoyl-[acyl-carrier-protein]:malonyl-[acyl-carrier-protein] C-acyltransferase (decarboxylating) | Dodecanoyl-ACP + Malonyl-acyl-carrierprotein- => CO2 + 3-oxotetradecanoyl-acp + ACP | cytosol | 2.3.1.179, 2.3.1.180, 2.3.1.41 | TKV_RS06720 and TKV_RS06745 | -
(3R)-3-Hydroxytetradecanoyl-[acyl-carrier-protein]:NADP+ oxidoreductase | NADP + HMA <=> NADPH + 3-oxotetradecanoyl-acp | cytosol | 1.1.1.100, 2.3.1.85, 2.3.1.86 | TKV_RS00305 and TKV_RS06730 | -
Tetradecanoyl-[acyl-carrier protein]:malonyl-[acyl-carrier-protein] C-acyltransferase (decarboxylating) | Myristoyl-ACP + Malonyl-acyl-carrierprotein- => CO2 + 3-oxohexadecanoyl-acp + ACP | cytosol | 2.3.1.179, 2.3.1.180, 2.3.1.41 | TKV_RS06720 and TKV_RS06745 | -
(3R)-3-Hydroxypalmitoyl-[acyl-carrier-protein]:NADP+ oxidoreductase | NADP + R-3-hydroxypalmitoyl-acyl-carrierprotein- <=> NADPH + 3-oxohexadecanoyl-acp | cytosol | 1.1.1.100, 2.3.1.85, 2.3.1.86 | TKV_RS00305 and TKV_RS06730 | -
Octanoyl-[acyl-carrier protein]:malonyl-[acyl-carrier-protein] C-acyltransferase (decarboxylating) | Octanoyl-ACP + Malonyl-acyl-carrierprotein- => CO2 + 3-oxodecanoyl-acp + ACP | cytosol | 2.3.1.179, 2.3.1.180, 2.3.1.41 | TKV_RS06720 and TKV_RS06745 | -
(3R)-3-Hydroxydecanoyl-[acyl-carrier-protein]:NADP+ oxidoreductase | NADP + (R)-3-Hydroxydecanoyl-[acyl-carrier protein] <=> NADPH + H+ + 3-oxodecanoyl-acp | cytosol | 1.1.1.100, 2.3.1.85, 2.3.1.86 | TKV_RS00305 and TKV_RS06730 | -
fatty-acid--CoA ligase (hexadecenoate), peroxisomal | ATP + CoA + hexadecenoate => PPi + AMP + Hexadecenoyl-CoA | cytosol | - | TKV_RS04565 and TKV_RS08705 | -
Palmitate:CoA ligase (AMP-forming) | ATP + CoA + Palmitate => PPi + AMP + H+ + Palmitoyl-CoA | cytosol | 6.2.1.3 | TKV_RS04565 and TKV_RS08705 | -
Acetyl-CoA:carbon-dioxide ligase (ADP-forming) | ATP + Acetyl-CoA + H2CO3 <=> ADP + Phosphate + H+ + Malonyl-CoA | cytosol | 6.4.1.2 | TKV_RS10375 | -

Subsystem: Fatty acid biosynthesis